Cardiolipin Biosynthesis CL(18:4(6Z,9Z,12Z,15Z)/18:4(6Z,9Z,12Z,15Z)/20:2(11Z,14Z)/22:6(4Z,7Z,10Z,13Z,16Z,19Z)) (SMP0298226)

Organism: Mus musculus
Category: Metabolite Pathway / Metabolic

Summary:
Cardiolipin (CL) is an important component of the inner mitochondrial membrane where it constitutes about 20% of the total lipid composition. It is essential for the optimal function of numerous enzymes that are involved in mitochondrial energy metabolism (Wikipedia). Cardiolipin biosynthesis occurs mainly in the mitochondria, but there also exists an alternative synthesis route for CDP-diacylglycerol that takes place in the endoplasmic reticulum. This second route may supplement this pathway. All membrane-localized enzymes are coloured dark green in the image. First, dihydroxyacetone phosphate (or glycerone phosphate) from glycolysis is used by the cytosolic enzyme glycerol-3-phosphate dehydrogenase [NAD(+)] to synthesize sn-glycerol 3-phosphate. Second, the mitochondrial outer membrane enzyme glycerol-3-phosphate acyltransferase esterifies an acyl-group to the sn-1 position of sn-glycerol 3-phosphate to form 1-acyl-sn-glycerol 3-phosphate (lysophosphatidic acid or LPA). Third, the enzyme 1-acyl-sn-glycerol-3-phosphate acyltransferase converts LPA into phosphatidic acid (PA or 1,2-diacyl-sn-glycerol 3-phosphate) by esterifying an acyl-group to the sn-2 position of the glycerol backbone. PA is then transferred to the inner mitochondrial membrane to continue cardiolipin synthesis. Fourth, magnesium-dependent phosphatidate cytidylyltransferase catalyzes the conversion of PA into CDP-diacylglycerol. Fifth, CDP-diacylglycerol--glycerol-3-phosphate 3-phosphatidyltransferase synthesizes phosphatidylglycerophosphate (PGP). Sixth, phosphatidylglycerophosphatase and protein-tyrosine phosphatase dephosphorylates PGP to form phosphatidylglycerol (PG). Last, cardiolipin synthase catalyzes the synthesis of cardiolipin by transferring a phosphatidyl group from a second CDP-diacylglycerol to PG. It requires a divalent metal cation cofactor.

Reactions among these elements:
1. Dihydroxyacetone phosphate + NADH => Glycerol 3-phosphate + NAD; catalysed by Glycerol-3-phosphate dehydrogenase [NAD(+)], cytoplasmic (Gpd1)
2. Stearidonoyl-CoA + Glycerol 3-phosphate => Coenzyme A + LysoPA(18:4(6Z,9Z,12Z,15Z)/0:0); catalysed by Glycerol-3-phosphate acyltransferase (Gpam)
3. LysoPA(18:4(6Z,9Z,12Z,15Z)/0:0) + Stearidonoyl-CoA => Coenzyme A + PA(18:4(6Z,9Z,12Z,15Z)/18:4(6Z,9Z,12Z,15Z)); catalysed by 1-Acyl-sn-glycerol-3-phosphate acyltransferase epsilon

Proteins:
Glycerol-3-phosphate dehydrogenase [NAD(+)], cytoplasmic (Gpd1, P13707); Glycerol-3-phosphate dehydrogenase [NAD(+)], cytoplasmic (Gpd1, Q5DTS5); 1-Acyl-sn-glycerol-3-phosphate acyltransferase epsilon (Agpat5, Q9D1E8); 1-acyl-sn-glycerol-3-phosphate acyltransferase epsilon (Agpat5, Q8CGN6); Phosphatidate cytidylyltransferase 2 (Cds2, Q99L43); Phosphatidate cytidylyltransferase 2 (Cds2, Q6NSU1); CDP-diacylglycerol--glycerol-3-phosphate 3-phosphatidyltransferase, mitochondrial (Pgs1, Q8BHF7); CDP-diacylglycerol--glycerol-3-phosphate 3-phosphatidyltransferase, mitochondrial (Pgs1, Q8R4R7); Phosphatidylglycerophosphatase and protein-tyrosine phosphatase 1 (Ptpmt1, Q66GT5); Phosphatidylglycerophosphatase and protein-tyrosine phosphatase 1 (Ptpmt1, Q9D622); Glycerol-3-phosphate acyltransferase; Cardiolipin synthase

Genes in the diagram:
Gpam, Crls1

Metabolites:
Coenzyme A; Cytidine monophosphate; Cytidine triphosphate; Dihydroxyacetone phosphate; Glycerol 3-phosphate; Hydrogen Ion; LysoPA(18:4(6Z,9Z,12Z,15Z)/0:0); NAD; NADH; PA(18:4(6Z,9Z,12Z,15Z)/18:4(6Z,9Z,12Z,15Z)); PG(16:0/16:0); Phosphate; Pyrophosphate; Stearidonoyl-CoA; Water

References:
PMID 3027100, PMID 3755721, PMID 3015943, PMID 1721057, PMID 16682971, PMID 16141072